Organism: Escherichia coli
Category: Metabolic

Description
Phospholipids are membrane components in E. coli. The major phospholipids of E. coli are phosphatidylethanolamine, phosphatidylglycerol and cardiolipin. All phospholipids contain sn-glycerol-3-phosphate esterified with fatty acids at the sn-1 and sn-2 positions. The reaction starts from a glycerone phosphate (dihydroxyacetone phosphate) produced in glycolysis. The glycerone phosphate is transformed to a sn-glycerol 3-phosphate (glycerol 3 phosphate) by NADPH driven glycerol-3-phosphate dehydrogenase. Sn-glycerol 3-phosphate is transformed to a 1-acyl-sn-glycerol 3-phosphate(1-oleyl-2-lyso-phosphatidate , 1-palmitoylglycerol 3-phosphate , 1-stearoyl-sn-glycerol 3-phosphate). This can be achieve by a sn-glycerol-3-phosphate 1-0-acyltransferase that interacts either with a long-chain acyl-CoA or with an acyl-[acp]. The 1-acyl-sn-glycerol 3-phosphate is transformed into a 1,2-diacyl-sn-glycerol 3-phosphate through a 1-acylglycerol-3-phosphate O-acyltransferase. This compound is then converted into a CPD-diacylglycerol through a CTP (phosphatidate cytididyltransferase. CPD-diacylglycerol can be transformed either to a L-1-phosphatidylserine or a L-1-phosphatidylglycerol-phosphate through a phosphatidylserine synthase or a phosphatidylglycerophosphate synthase respectively. The L-1-phosphatidylserine transforms into L-1-phosphatidylethanolamine through a phosphatidylserine decarboxylase, o the other hand L-1-phosphatidylglycerol-phosphate gets transformed into a L-1-phosphatidyl-glycerol through a phosphatidylglycerophosphatase. These 2 products combines produce a cardiolipin and a ethanolamine. The L-1 phosphatidyl-glycerol can also interact with cardiolipin synthase resulting in a glycerol and a cardiolipin.

References
PMID 26443744

Pathway: Phospholipid Biosynthesis CL(14:1(9Z)/16:1(11Z)/18:1(11Z)/18:1(11Z)) (PW760403)